One subsystem of SRR9275227.asm1 (Gibbons-Lab/2021_microbiome_course_data), a genome-scale metabolic model of an organism or community that the file does not name: 16 reactions and 13 genes.
The model file names no subsystems; reactions are grouped by the subsystem or pathway that their identifiers have in BiGG, VMH, KEGG or MetaCyc, so a group may be only a fragment of its pathway.

1. Phosphoribosylpyrophosphate synthetase, EC 2.7.6.1
   ATP + Alpha-D-Ribose 5-phosphate <-> AMP + H+ + 5-Phospho-alpha-D-ribose 1-diphosphate  (cytosol)
   Genes: k141_19_77 or k141_38_10

2. ATP phosphoribosyltransferase, EC 2.4.2.17
   ATP + 5-Phospho-alpha-D-ribose 1-diphosphate -> Diphosphate + 1-(5-Phosphoribosyl)-ATP  (cytosol)
   Genes: k141_30_16

3. Phosphoribosyl-ATP pyrophosphatase, EC 3.6.1.31
   H2O + 1-(5-Phosphoribosyl)-ATP -> H+ + Diphosphate + 1-(5-Phosphoribosyl)-AMP  (cytosol)
   Genes: k141_15_9 or k141_30_15 or k141_37_42

4. Phosphoribosyl-AMP cyclohydrolase, EC 3.5.4.19
   H2O + 1-(5-Phosphoribosyl)-AMP -> 1-(5-Phosphoribosyl)-5-[(5-phosphoribosylamino)methylideneamino]imidazole-4-carboxamide  (cytosol)
   Genes: k141_15_9 or k141_37_42

5. 1-(5-phosphoribosyl)-5-[(5-phosphoribosylamino)methylideneamino)imidazole-4-carboxamide isomerase, EC 5.3.1.16
   1-(5-Phosphoribosyl)-5-[(5-phosphoribosylamino)methylideneamino]imidazole-4-carboxamide <-> 5-[(5-phospho-1-deoxyribulos-1-ylamino)methylideneamino]-1-(5-phosphoribosyl)imidazole-4-carboxamide  (cytosol)
   Genes: k141_15_10 or k141_37_37

6. Imidazole-glycerol-3-phosphate synthase, EC 2.4.2.-, 4.1.3.-
   L-Glutamine + 5-[(5-phospho-1-deoxyribulos-1-ylamino)methylideneamino]-1-(5-phosphoribosyl)imidazole-4-carboxamide -> 5-Amino-1-(5-Phospho-D-ribosyl)imidazole-4-carboxamide + D-erythro-1-(Imidazol-4-yl)glycerol 3-phosphate + L-Glutamate + H+  (cytosol)
   Genes: k141_15_10 or (k141_15_10 and k141_37_38)

7. Imidazoleglycerol-phosphate dehydratase, EC 4.2.1.19
   D-erythro-1-(Imidazol-4-yl)glycerol 3-phosphate -> H2O + 3-(Imidazol-4-yl)-2-oxopropyl phosphate  (cytosol)
   Genes: k141_37_40

8. Histidinol-phosphate transaminase, EC 2.6.1.9
   L-Glutamate + 3-(Imidazol-4-yl)-2-oxopropyl phosphate -> 2-Oxoglutarate + L-Histidinol phosphate  (cytosol)
   Genes: k141_37_38 or k141_37_41 or k141_38_187

9. Histidinol-phosphatase, EC 3.1.3.15
   H2O + L-Histidinol phosphate -> L-Histidinol + Phosphate  (cytosol)
   Genes: k141_37_40

10. Histidinol dehydrogenase, cytosol, EC 1.1.1.23
   H2O + L-Histidinol + 2 Nicotinamide adenine dinucleotide -> 3 H+ + L-Histidine + 2 Nicotinamide adenine dinucleotide - reduced  (cytosol)
   Genes: k141_37_42

11. Histidase r, EC 4.3.1.3
   L-Histidine -> Ammonium + Urocanate  (cytosol)
   Genes: k141_13_5

12. Urocanase, EC 4.2.1.49
   H2O + Urocanate -> 4-Imidazolone-5-propanoate  (cytosol)

13. Imidazolonepropionase, EC 3.5.2.7
   4-Imidazolone-5-propanoate + H2O -> N-Formimidoyl-L-glutamate  (cytosol)

14. Histidinol dehydrogenase, EC 1.1.1.23
   H2O + L-Histidinol + 2 Nicotinamide adenine dinucleotide -> 3 H+ + L-Histidine + 2 Nicotinamide adenine dinucleotide - reduced  (cytosol)
   Genes: k141_37_42

15. Histidinol dehydrogenase step (Histidinal forming)
   L-Histidinol + Nicotinamide adenine dinucleotide <-> H+ + L-histidinal + Nicotinamide adenine dinucleotide - reduced  (cytosol)
   Genes: k141_37_42

16. Histidinol dehydrogenase (histidine forming)
   H2O + L-histidinal + Nicotinamide adenine dinucleotide -> 2 H+ + L-Histidine + Nicotinamide adenine dinucleotide - reduced  (cytosol)
   Genes: k141_37_42

Genes: k141_30_16, k141_37_42, k141_13_5, k141_37_40, k141_37_38, k141_37_41, k141_38_187, k141_15_10, k141_15_9, k141_30_15, k141_37_37, k141_19_77, k141_38_10

Subsystem: Histidine metabolism